One subsystem of AGORA2 Enterococcus faecalis T12, a genome-scale metabolic model of Enterococcus faecalis T12, version 2.01: 5 reactions and 5 genes.

reaction | equation | compartment | EC | gene rule | PMID
Hydroxymethylglutaryl CoA synthase | CoA + H+ + Hydroxymethylglutaryl-CoA <=> Acetoacetyl-CoA + Acetyl-CoA + H2O | cytosol | 2.3.3.10 | WME_RS10285 | -
Mevalonate Kinase (ATP) Cytosol | ATP + (R)-mevalonate => (R)-5-phosphonatomevalonate(3-) + ADP + H+ | cytosol | - | WME_RS07850 | -
Phosphomevalonate Kinase, Cytosol | (R)-5-phosphonatomevalonate(3-) + ATP => (R)-5-Diphosphomevalonate + ADP | cytosol | - | WME_RS07840 | -
Diphosphomevalonate Decarboxylase, Cytosol | (R)-5-Diphosphomevalonate + ATP => ADP + CO2 + Isopentenyl diphosphate + phosphate | cytosol | - | WME_RS07845 | -
Isopentenyl-Diphosphate D-Isomerase | Isopentenyl diphosphate <=> Dimethylallyl diphosphate | cytosol | 5.3.3.2 | WME_RS07835 | -

Subsystem: Squalene and cholesterol synthesis